beta-Alanine metabolism in Pediococcus acidilactici
Subsystem of KBase model GCF_001767275.1, a genome-scale metabolic model of Pediococcus acidilactici. It holds 5 reactions.
The model file names no subsystems; reactions are grouped by the subsystem or pathway that their identifiers have in BiGG, VMH, KEGG or MetaCyc, so a group may be only a fragment of its pathway.

reaction | equation | compartment | EC | gene rule | PMID
3-Oxopropanoate:NAD+ oxidoreductase (decarboxylating, CoA-acetylating) | NADH + CO2 + Acetyl-CoA => NAD + CoA + 3-Oxopropanoate | cytosol | 1.2.1.18, 1.2.1.27 | - | -
L-Alanine:3-oxopropanoate aminotransferase | L-Alanine + 3-Oxopropanoate => Pyruvate + beta-Alanine | cytosol | 2.6.1.18 | - | -
3-aminopropanal:NAD+ oxidoreductase | NADH + 2 H+ + beta-Alanine => H2O + NAD + 3-Aminopropanal | cytosol | 1.2.1.-, 1.2.1.19, 1.2.1.3 | - | -
primary-amine oxidase | NH3 + H2O2 + 3-Aminopropanal => H2O + O2 + 1,3-Propanediamine | cytosol | 1.4.3.21, 1.4.3.22, 1.4.3.6 | - | -
(R)-Pantoate:beta-alanine ligase (AMP-forming) | ATP + beta-Alanine + Pantoate => PPi + AMP + 2 H+ + PAN | cytosol | 6.3.2.1 | - | -